4 hydroxyphenylacetate catabolism in an organism or community that the file does not name
Subsystem of P3_C5 (Mvgnu/glyclact), a genome-scale metabolic model of an organism or community that the file does not name. It holds 11 reactions and 2 genes.
The model file names no subsystems; reactions are grouped by the subsystem or pathway that their identifiers have in BiGG, VMH, KEGG or MetaCyc, so a group may be only a fragment of its pathway.

- 4-Hydroxyphenylacetate + Flavin adenine dinucleotide reduced + O2 → 3-4-Dihydroxyphenylacetate + Flavin adenine dinucleotide oxidized + H2O in the cytosol. 4 hydroxyphenylacetate 3 monooxygenase FADH2 (EC 1.14.14.9), encoded by BDJHCADA_02576.
- 3-4-Dihydroxyphenylacetate + O2 → 2-Hydroxy-5-carboxymethylmuconate-Semialdehyde + H+ in the cytosol. 3 4 dihydroxyphenylacetate 2 3 dioxygenase (EC 1.13.11.15), no gene assigned.
- 2-Hydroxy-5-carboxymethylmuconate-Semialdehyde + H2O + Nicotinamide adenine dinucleotide → 5-Carboxymethyl-2-hydroxymuconate + 2 H+ + Nicotinamide adenine dinucleotide - reduced in the cytosol. 4 carboxy 2 hydroxymuconate 6 semialdehyde dehydrogenase (EC 1.1.1.312, 1.2.1.60), no gene assigned.
- 5-Carboxymethyl-2-hydroxymuconate → 5-Carboxy-2-oxohept-3-enedioate in the cytosol. 5 carboxymethyl 2 hydroxymuconate delta isomerase (EC 5.3.3.10), no gene assigned.
- 5-Carboxy-2-oxohept-3-enedioate + H+ → 2-Hydroxyhepta-2-4-dienedioate + CO2 in the cytosol. 5 carboxy 2 oxohept 3 enedioate decarboxylation, encoded by BDJHCADA_03274.
- 2-Hydroxyhepta-2-4-dienedioate + H2O → 4-Hydroxy-2-ketopimelate in the cytosol. 2hh24dd hydratase, no gene assigned.
- 4-Hydroxy-2-ketopimelate → Pyruvate + Succinic semialdehyde in the cytosol. 4h2kpi Lyase (EC 4.1.2.52), no gene assigned.
- 4 Hydroxyphenylacetic acid C8H8O3 + Flavin adenine dinucleotide reduced + O2 → 3-4-Dihydroxyphenylacetate + Flavin adenine dinucleotide oxidized + H2O in the cytosol. 4 hydroxyphenylacetate 3 monooxygenase FADH2 (EC 1.14.14.9), encoded by BDJHCADA_02576.
- 3-4-Dihydroxyphenylacetate + O2 → 2-Hydroxy-5-carboxymethylmuconate-Semialdehyde + H+ in the cytosol. 3 4 dihydroxyphenylacetate 2 3 dioxygenase (EC 1.13.11.15), no gene assigned.
- 4 Hydroxyphenylacetic acid C8H8O3 + H+ + Nicotinamide adenine dinucleotide - reduced + O2 → 3-4-Dihydroxyphenylacetate + H2O + Nicotinamide adenine dinucleotide in the cytosol. 4 hydroxyphenylacetate 3 monooxygenase nadh (EC 1.14.14.9), encoded by BDJHCADA_02576.
- 4-Hydroxyphenylacetate + H+ + Nicotinamide adenine dinucleotide - reduced + O2 → 3-4-Dihydroxyphenylacetate + H2O + Nicotinamide adenine dinucleotide in the cytosol. 4 hydroxyphenylacetate 3 monooxygenase nadh (EC 1.14.14.9), encoded by BDJHCADA_02576.

Genes: BDJHCADA_02576, BDJHCADA_03274